# Sulfur cycle - Pseudomonas iranensis
KEGG pathway pie01320
Organism: Pseudomonas iranensis (Prokaryotes > Bacteria > other Gammaproteobacteria > Pseudomonas)
The steps and any description are KEGG's general ones. This genome's genes are matched to them by orthology.
Only part of this genome's gene assignments is listed here.
Class: Pathway map

Assimilatory sulfate reduction, sulfate => H2S (module M00176, complete in this genome)
1) Sulfate => Adenylyl sulfate. ATP + Sulfate <=> Diphosphate + Adenylyl sulfate (R00529, EC 2.7.7.4). Catalysed by bifunctional enzyme CysN/CysC: cysN (HU724_005295); sulfate adenylyltransferase subunit 2: cysD (HU724_005290).
2) Adenylyl sulfate => 3'-Phosphoadenylyl sulfate. ATP + Adenylyl sulfate <=> ADP + 3'-Phosphoadenylyl sulfate (R00509, EC 2.7.1.25). Catalysed by bifunctional enzyme CysN/CysC: cysN.
3) 3'-Phosphoadenylyl sulfate => Sulfite. Thioredoxin + 3'-Phosphoadenylyl sulfate <=> Thioredoxin disulfide + Sulfite + Adenosine 3',5'-bisphosphate (R02021, EC 1.8.4.8). Catalysed by phosphoadenosine phosphosulfate reductase: HU724_009535.
4) Sulfite => Hydrogen sulfide. Hydrogen sulfide + 3 NADP+ + 3 H2O <=> Sulfite + 3 NADPH + 3 H+ (R00858, EC 1.8.1.2). Catalysed by sulfite reductase (NADPH) flavoprotein alpha-component: HU724_004900; sulfite reductase (NADPH) hemoprotein beta-component: HU724_012905.

Further reactions
  Hydrogen sulfide => L-Cysteine. O-Acetyl-L-serine + Hydrogen sulfide <=> L-Cysteine + Acetate (R00897, EC 2.5.1.47). Catalysed by cysteine synthase: HU724_006970, cysK (HU724_007785).

Modules complete in this genome
  Cysteine biosynthesis, serine => cysteine (M00021)
  Assimilatory sulfate reduction, sulfate => H2S (M00176)
